A KEGG organism pathway
Organism: Wolbachia endosymbiont of Drosophila innubila (Prokaryotes > Bacteria > Alphaproteobacteria > Wolbachia)
The steps and any description are KEGG's general ones. This genome's genes are matched to them by orthology.

Genes
J4T77_04910: RNA pyrophosphohydrolase [K08311; EC 3.6.1.-]
J4T77_05680: Rne/Rng family ribonuclease [K08300; EC 3.1.26.12]
eno (J4T77_01190): phosphopyruvate hydratase [K01689; EC 4.2.1.11]
pnp (J4T77_05780): polyribonucleotide nucleotidyltransferase [K00962; EC 2.7.7.8]
rho (J4T77_04070): transcription termination factor Rho [K03628]
J4T77_00180: MBL fold metallo-hydrolase [K12574; EC 3.1.-.-]
dnaK (J4T77_05675): molecular chaperone DnaK [K04043]
groL (J4T77_02220): chaperonin GroEL [K04077; EC 5.6.1.7]
J4T77_01425: CCA tRNA nucleotidyltransferase [K00970; EC 2.7.7.19]

Name of this pathway: RNA degradation - Wolbachia endosymbiont of Drosophila innubila
KEGG pathway weh03018
Class: Genetic Information Processing > Folding, sorting and degradation
